allOutput (diCenzo-GC/S_meliloti_pSymA_swapping): Riboflavin metabolism
Organism: an organism or community that the file does not name
9 reactions and 7 genes.
The model file names no subsystems; reactions are grouped by the subsystem or pathway that their identifiers have in BiGG, VMH, KEGG or MetaCyc, so a group may be only a fragment of its pathway.

reaction | equation | compartment | EC | gene rule | PMID
rxn00300_c0: GTP 7,8-8,9-dihydrolase (pyrophosphate-forming) | 3 H2O + GTP => PPi + H+ + Formate + 2,5-Diamino-6-(5'-phosphoribosylamino)-4-pyrimidineone | cytosol | 3.5.4.25 | smc00008 or (smc00008) | -
rxn02475_c0: 2,5-Diamino-6-hydroxy-4-(5-phosphoribosylamino)-pyrimidine | H2O + H+ + 2,5-Diamino-6-(5'-phosphoribosylamino)-4-pyrimidineone => NH3 + 5-Amino-6--5-phosphoribosylaminouracil | cytosol | 3.5.4.26 | ((smc01772 and smc01772) or smc02414) or (((smc01772 and smc01772) or smc02414)) | -
rxn02474_c0: 5-amino-6-(5-phosphoribitylamino)uracil:NADP+ 1'-oxidoreductase | NADP + 5-Amino-6--5-phosphoribitylaminouracil <=> NADPH + H+ + 5-Amino-6--5-phosphoribosylaminouracil | cytosol | 1.1.1.193 | smc01772 or (smc01772) | -
rxn05039_c0: pyrimidine phosphatase | H2O + 5-Amino-6--5-phosphoribitylaminouracil => H+ + Phosphate + 4--1-D-Ribitylamino-5-aminouracil | cytosol | 3.1.3.-, 3.1.3.104 | unknown gene | -
rxn03080_c0: 6,7-Dimethyl-8-(1-D-ribityl)lumazine:6,7-dimethyl-8-(1-D-ribityl) | 4--1-D-Ribitylamino-5-aminouracil + 3-4-dihydroxy-2-butanone4-phosphate <=> 2 H2O + H+ + Phosphate + 6-7-Dimethyl-8--1-D-ribityllumazine | cytosol | 2.5.1.78 | (smc01609 or smc01777) or ((smc01609 or smc01777)) | -
rxn00048_c0: 6,7-Dimethyl-8-(1-D-ribityl)lumazine:6,7-dimethyl-8-(1-D-ribityl) | 2 6-7-Dimethyl-8--1-D-ribityllumazine => Riboflavin + 4--1-D-Ribitylamino-5-aminouracil | cytosol | 2.5.1.9 | smc01773 or (smc01773) | -
rxn00392_c0: ATP:riboflavin 5'-phosphotransferase | Riboflavin + ATP <=> ADP + FMN | cytosol | 2.7.1.26 | (smc00909 and smc00909) or ((smc00909 and smc00909)) | -
rxn00122_c0: ATP:FMN adenylyltransferase | ATP + FMN => FAD + PPi | cytosol | 2.7.7.2 | (smc00909 and smc00909) or ((smc00909 and smc00909)) | -
rxn05040_c0: 3,4-Dihydroxy-2-butanone 4-phosphate synthase | D-Ribulose5-phosphate => H+ + Formate + 3-4-dihydroxy-2-butanone4-phosphate | cytosol | 4.1.99.12 | (smc00008 and smc00008) or ((smc00008 and smc00008)) | -